One subsystem of AGORA 1.03 Bacteroides massiliensis B846dnLKV334 = Timone 84634 = DSM 17679 = JCM 13223, a genome-scale metabolic model of Bacteroides massiliensis B846dnLKV334 = Timone 84634 = DSM 17679 = JCM 13223: 14 reactions and 12 genes.

1. 3,4-Dihydroxy-2-butanone-4-phosphate synthase, EC 4.1.99.12
   D-ribulose 5-phosphate(2-) => 3,4-dihydroxy-2-butanone 4-phosphate + Formate + proton  (cytosol)
   Genes: 1121098.3.peg.199

2. riboflavin synthase, EC 2.5.1.78, 2.5.1.9
   4-(1-D-Ribitylamino)-5-aminouracil + 3,4-dihydroxy-2-butanone 4-phosphate => 6,7-Dimethyl-8-(1-D-ribityl)lumazine + 2 Water + hydrogenphosphate  (cytosol)
   Genes: 1121098.3.peg.1872

3. riboflavin synthase, EC 2.5.1.9
   2 6,7-Dimethyl-8-(1-D-ribityl)lumazine => 4-(1-D-Ribitylamino)-5-aminouracil + Riboflavin  (cytosol)
   Genes: 1121098.3.peg.847

4. flavin reductase (NAD), EC 1.5.1.36, 1.5.1.41
   proton + Nicotinamide adenine dinucleotide - reduced + Riboflavin => Nicotinamide adenine dinucleotide + Reduced riboflavin  (cytosol)
   Genes: g.29559.CDS.2111

5. Riboflavin Kinase, EC 2.7.1.26
   ATP + Riboflavin => ADP + FMN + proton  (cytosol)
   Genes: 1121098.3.peg.2739

6. FMN Adenylyltransferase, EC 2.7.7.2
   ATP + FMN + proton => Flavin adenine dinucleotide oxidized + Diphosphate  (cytosol)
   Genes: 1121098.3.peg.2739

7. GTP cyclohydrolase II
   GTP + 3 Water => 2,5-Diamino-6-hydroxy-4-(5-phosphoribosylamino)-pyrimidine + Formate + 2 proton + Diphosphate  (cytosol)
   Genes: g.29559.CDS.870

8. diaminohydroxyphosphoribosylaminopyrimidine deaminase
   2,5-Diamino-6-hydroxy-4-(5-phosphoribosylamino)-pyrimidine + Water + proton => 5-Amino-6-(5-phosphoribosylamino)uracil + Ammonium  (cytosol)
   Genes: g.29559.CDS.3670 and g.29559.CDS.3670

9. 5-amino-6-(5-phosphoribosylamino)uracil reductase, EC 1.1.1.193
   5-Amino-6-(5-phosphoribosylamino)uracil + proton + Nicotinamide adenine dinucleotide phosphate - reduced => 5-Amino-6-(5-phosphoribitylamino)uracil + Nicotinamide adenine dinucleotide phosphate  (cytosol)
   Genes: 1121098.3.peg.3334

10. pyrimidine phosphatase, EC 3.1.3.-, 3.1.3.104
   5-Amino-6-(5-phosphoribitylamino)uracil + Water => 4-(1-D-Ribitylamino)-5-aminouracil + hydrogenphosphate  (cytosol)
   Genes: unknown gene

11. GTP cyclohydrolase II (25drapp), EC 3.5.4.25
   GTP + 3 Water => 2,5-Diamino-6-(ribosylamino)-4-(3H)-pyrimidinone 5-phosphate + Formate + 2 proton + Diphosphate  (cytosol)
   Genes: 1121098.3.peg.199

12. diaminohydroxyphosphoribosylaminopryrimidine deaminase (25drapp), EC 3.5.4.26
   2,5-Diamino-6-(ribosylamino)-4-(3H)-pyrimidinone 5-phosphate + Water + proton => 5-Amino-6-(5-phosphoribosylamino)uracil + Ammonium  (cytosol)
   Genes: 1121098.3.peg.3334

13. GTP diphosphokinase, EC 2.7.6.5
   ATP + GTP => AMP + Guanosine 3-diphosphate 5-triphosphate + proton  (cytosol)
   Genes: g.29559.CDS.605 or g.29559.CDS.185

14. 5-Nucleotidase (dTMP), EC 3.1.3.35, 3.1.3.5, 3.1.3.89
   Water + NMN => hydrogenphosphate + N-Ribosylnicotinamide  (cytosol)
   Genes: g.29559.CDS.1592 or g.29559.CDS.1499

Genes: 1121098.3.peg.3334, 1121098.3.peg.199, g.29559.CDS.3670, g.29559.CDS.2111, 1121098.3.peg.2739, g.29559.CDS.870, g.29559.CDS.605, g.29559.CDS.185, g.29559.CDS.1592, g.29559.CDS.1499, 1121098.3.peg.1872, 1121098.3.peg.847

Subsystem: Vitamin B2 metabolism